Cardiolipin Biosynthesis CL(i-12:0/18:2(9Z,11Z)/18:2(9Z,11Z)/a-21:0)[rac] (SMP0407051)

Organism: Mus musculus
Category: Metabolite Pathway / Metabolic

Summary:
Cardiolipin (CL) is an important component of the inner mitochondrial membrane where it constitutes about 20% of the total lipid composition. It is essential for the optimal function of numerous enzymes that are involved in mitochondrial energy metabolism (Wikipedia). Cardiolipin biosynthesis occurs mainly in the mitochondria, but there also exists an alternative synthesis route for CDP-diacylglycerol that takes place in the endoplasmic reticulum. This second route may supplement this pathway. All membrane-localized enzymes are coloured dark green in the image. First, dihydroxyacetone phosphate (or glycerone phosphate) from glycolysis is used by the cytosolic enzyme glycerol-3-phosphate dehydrogenase [NAD(+)] to synthesize sn-glycerol 3-phosphate. Second, the mitochondrial outer membrane enzyme glycerol-3-phosphate acyltransferase esterifies an acyl-group to the sn-1 position of sn-glycerol 3-phosphate to form 1-acyl-sn-glycerol 3-phosphate (lysophosphatidic acid or LPA). Third, the enzyme 1-acyl-sn-glycerol-3-phosphate acyltransferase converts LPA into phosphatidic acid (PA or 1,2-diacyl-sn-glycerol 3-phosphate) by esterifying an acyl-group to the sn-2 position of the glycerol backbone. PA is then transferred to the inner mitochondrial membrane to continue cardiolipin synthesis. Fourth, magnesium-dependent phosphatidate cytidylyltransferase catalyzes the conversion of PA into CDP-diacylglycerol. Fifth, CDP-diacylglycerol--glycerol-3-phosphate 3-phosphatidyltransferase synthesizes phosphatidylglycerophosphate (PGP). Sixth, phosphatidylglycerophosphatase and protein-tyrosine phosphatase dephosphorylates PGP to form phosphatidylglycerol (PG). Last, cardiolipin synthase catalyzes the synthesis of cardiolipin by transferring a phosphatidyl group from a second CDP-diacylglycerol to PG. It requires a divalent metal cation cofactor.

References:
PMID 3027100, PMID 3755721, PMID 3015943, PMID 1721057, PMID 16682971, PMID 16141072